1262778.0 (lanl/friendlyNets): Pyruvate metabolism
Organism: Clostridium sp. CAG:169
5 reactions and 5 genes.
The model file names no subsystems; reactions are grouped by the subsystem or pathway that their identifiers have in BiGG, VMH, KEGG or MetaCyc, so a group may be only a fragment of its pathway.

reaction | equation | compartment | EC | gene rule | PMID
(R)-Lactaldehyde:NAD+ oxidoreductase | D-Lactaldehyde + NAD ⇌ NADH + H+ + 2-Oxopropanal | cytosol | 1.1.1.21, 1.1.1.78, 1.1.1.79 | CDA62891.1 or CDA62891.1 | -
(R)-S-Lactoylglutathione methylglyoxal-lyase (isomerizing) | (R)-S-Lactoylglutathione ⇌ GSH + 2-Oxopropanal | cytosol | 4.4.1.5 | CDA61911.1 | -
Acetyl phosphate phosphohydrolase | H2O + Acetylphosphate → Phosphate + Acetate + H+ | cytosol | 3.6.1.7 | CDA61513.1 | -
(S)-Malate:NADP+ oxidoreductase(oxaloacetate-decarboxylating) | NADP + L-Malate → NADPH + CO2 + Pyruvate | cytosol | 1.1.1.40 | CDA62894.1 | -
ATP:pyruvate,phosphate phosphotransferase | ATP + Phosphate + Pyruvate → PPi + AMP + Phosphoenolpyruvate + 2 H+ | cytosol | 2.7.9.1 | CDA61550.1 | -